# De Novo Triacylglycerol Biosynthesis TG(10:0/8:0/i-12:0) (SMP0105053, PW106094)

Organism: Rattus norvegicus
Category: Metabolic

## Description
A triglyceride (TG, triacylglycerol, TAG, or triacylglyceride) is an ester derived from glycerol and three fatty acids. Triglycerides are the main constituents of body fat in humans and other animals, as well as vegetable fat. They are also present in the blood to enable the bidirectional transference of adipose fat and blood glucose from the liver, and are a major component of human skin oils (Wikipedia). De novo biosynthesis of triglycerides is also known as the phosphatidic acid pathway, and it is mainly associated with the liver and adipose tissue. All membrane-localized enzymes are coloured dark green in the image. First, dihydroxyacetone phosphate (or glycerone phosphate) from glycolysis is used by the cytosolic enzyme glycerol-3-phosphate dehydrogenase [NAD(+)] to synthesize sn-glycerol 3-phosphate. Second, the mitochondrial outer membrane enzyme glycerol-3-phosphate acyltransferase esterifies an acyl-group to the sn-1 position of sn-glycerol 3-phosphate to form 1-acyl-sn-glycerol 3-phosphate (lysophosphatidic acid or LPA). The next three steps are localized to the endoplasmic reticulum membrane. The enzyme 1-acyl-sn-glycerol-3-phosphate acyltransferase converts LPA into phosphatidic acid (1,2-diacyl-sn-glycerol 3-phosphate) by esterifying an acyl-group to the sn-2 position of the glycerol backbone. Next, magnesium-dependent phosphatidate phosphatase catalyzes the conversion of phosphatidic acid into diacylglycerol. Last, the enzyme diacylglycerol O-acyltransferase synthesizes triacylglycerol from diacylglycerol and a fatty acyl-CoA.

## Proteins
Glycerol-3-phosphate dehydrogenase [NAD(+)] (Gpd1l, D3ZAP9); Glycerol-3-phosphate acyltransferase 2, mitochondrial (Gpat2, D3ZI76); 1-acylglycerol-3-phosphate O-acyltransferase 1; Lipin 2; Diacylglycerol O-acyltransferase 1 (Dgat1, Q9ERM3)

## Metabolites
Coenzyme A; DG(10:0/8:0/0:0); Decanoyl-CoA; Dihydroxyacetone phosphate; Glycerol 3-phosphate; Hydrogen Ion; Isododecanoyl-CoA; LPA(10:0/0:0); NAD; NADH; Octanoyl-CoA; PA(10:0/8:0); Phosphate; TG(10:0/8:0/i-12:0); Water

## Steps
1. NADH + Dihydroxyacetone phosphate + Hydrogen Ion => NAD + Glycerol 3-phosphate; enzyme: Glycerol-3-phosphate dehydrogenase [NAD(+)], cytoplasmic (Gpd1l)
2. Decanoyl-CoA + Glycerol 3-phosphate => Coenzyme A + LPA(10:0/0:0); enzyme: Glycerol-3-phosphate acyltransferase 2, mitochondrial (Gpat2)
3. Transport: LPA(10:0/0:0) [Mitochondrial Outer Membrane] => LPA(10:0/0:0) [Endoplasmic Reticulum Membrane]
4. LPA(10:0/0:0) + Octanoyl-CoA => Coenzyme A + PA(10:0/8:0); enzyme: 1-acylglycerol-3-phosphate O-acyltransferase 1
5. Water + PA(10:0/8:0) => DG(10:0/8:0/0:0) + Phosphate; enzyme: Lipin 2
6. Isododecanoyl-CoA + DG(10:0/8:0/0:0) => Coenzyme A + TG(10:0/8:0/i-12:0); enzyme: Diacylglycerol O-acyltransferase (Dgat1)

## Linked pathways
Glycolysis via Dihydroxyacetone phosphate